AGORA2 Escherichia coli KTE40: Benzoate degradation
Organism: Escherichia coli KTE40
3 reactions and 2 genes.

1. 3-oxoadipyl-CoA thiolase (3OXCOAT), EC 2.3.1.174
   Coenzyme A + 3-Oxoadipyl-CoA => Acetyl-CoA + Succinyl-CoA  (cytosol)

2. 1,2-dihydrodihydroxybenzoate dehydrogenase (BZDIOLDH), EC 1.3.1.25
   cis-1,2-dihydroxycyclohexa-3,5-diene-1-carboxylate + Nicotinamide adenine dinucleotide => Catechol + Carbon dioxide + proton + Nicotinamide adenine dinucleotide - reduced  (cytosol)
   Genes: WP_000347651.1

3. benzoylformate carboxy-lyase (BZLFCL)
   Benzoylformate + proton <=> Benzaldehyde + Carbon dioxide  (cytosol)
   Genes: WGA_RS03850

Genes: WP_000347651.1, WGA_RS03850